IJN1463EXP_duplicated (brsynth/damn_library): Transport, Inner Membrane (part 1 of 3)
Organism: Pseudomonas putida KT2440
390 reactions and 229 genes.
The model file names no subsystems; reactions are grouped by the subsystem or pathway that their identifiers have in BiGG, VMH, KEGG or MetaCyc, so a group may be only a fragment of its pathway.

reaction | equation | compartment | EC | gene rule | PMID
2AGPE160tipp: 2-Acyl-sn-glycero-3-phosphoethanolamine (n-C16:0) transporter via facilitated diffusion (periplasm) | 2-Acyl-sn-glycero-3-phosphoethanolamine (n-C16:0) [periplasm] => 2-Acyl-sn-glycero-3-phosphoethanolamine (n-C16:0) [cytosol] | several | - | PP_1700 | -
2AGPE161tipp: 2-Acyl-sn-glycero-3-phosphoethanolamine (n-C16:1) transporter via facilitated diffusion (periplasm) | 2-Acyl-sn-glycero-3-phosphoethanolamine (n-C16:1) [periplasm] => 2-Acyl-sn-glycero-3-phosphoethanolamine (n-C16:1) [cytosol] | several | - | PP_1700 | -
2AGPE180tipp: 2-Acyl-sn-glycero-3-phosphoethanolamine (n-C18:0) transporter via facilitated diffusion (periplasm) | 2-Acyl-sn-glycero-3-phosphoethanolamine (n-C18:0) [periplasm] => 2-Acyl-sn-glycero-3-phosphoethanolamine (n-C18:0) [cytosol] | several | - | PP_1700 | -
2AGPE181tipp: 2-Acyl-sn-glycero-3-phosphoethanolamine (n-C18:1) transporter via facilitated diffusion (periplasm) | 2-Acyl-sn-glycero-3-phosphoethanolamine (n-C18:1) [periplasm] => 2-Acyl-sn-glycero-3-phosphoethanolamine (n-C18:1) [cytosol] | several | - | PP_1700 | -
2AGPG160tipp: 2-Acyl-sn-glycero-3-phosphoglycerol (n-C16:0) transporter via facilitated diffusion (periplasm) | 2-Acyl-sn-glycero-3-phosphoglycerol (n-C16:0) [periplasm] => 2-Acyl-sn-glycero-3-phosphoglycerol (n-C16:0) [cytosol] | several | - | PP_1700 | -
2AGPG161tipp: 2-Acyl-sn-glycero-3-phosphoglycerol (n-C16:1) transporter via facilitated diffusion (periplasm) | 2-Acyl-sn-glycero-3-phosphoglycerol (n-C16:1) [periplasm] => 2-Acyl-sn-glycero-3-phosphoglycerol (n-C16:1) [cytosol] | several | - | PP_1700 | -
2AGPG180tipp: 2-Acyl-sn-glycero-3-phosphoglycerol (n-C18:0) transporter via facilitated diffusion (periplasm) | 2-Acyl-sn-glycero-3-phosphoglycerol (n-C18:0) [periplasm] => 2-Acyl-sn-glycero-3-phosphoglycerol (n-C18:0) [cytosol] | several | - | PP_1700 | -
2AGPG181tipp: 2-Acyl-sn-glycero-3-phosphoglycerol (n-C18:1) transporter via facilitated diffusion (periplasm) | 2-Acyl-sn-glycero-3-phosphoglycerol (n-C18:1) [periplasm] => 2-Acyl-sn-glycero-3-phosphoglycerol (n-C18:1) [cytosol] | several | - | PP_1700 | -
2DHGLCNkt_tpp: 2 ketogluconate transporter | 2-Dehydro-D-gluconate [periplasm] + H+ [periplasm] => 2-Dehydro-D-gluconate [cytosol] + H+ [cytosol] | several | - | kguT [PP_3377] | -
34DHPHEtpp: 3 4 Dihydroxy L phenylalanine transport | 3,4-Dihydroxy-L-phenylalanine [periplasm] + H+ [periplasm] => 3,4-Dihydroxy-L-phenylalanine [cytosol] + H+ [cytosol] | several | - | - | -
ACONCt4pp: Citrate transport via sodium symport  periplasm | Cis-Aconitate [periplasm] + Sodium [periplasm] => Cis-Aconitate [cytosol] + Sodium [cytosol] | several | - | PP_1416 and PP_1417 and PP_1418 | -
ACSERtpp: O-Acetyl-L-serine export via facilitated transport | O-Acetyl-L-serine [cytosol] => O-Acetyl-L-serine [periplasm] | several | - | eamA [PP_2872] | -
APCtpp: Ampicilin transport  periplasm | Ampicillin [periplasm] => Ampicillin [cytosol] | several | - | - | -
ARBTNabcpp: Aerobactin transport via ABC system (periplasm) | Aerobactin [periplasm] + ATP [cytosol] + H2O [cytosol] => ADP [cytosol] + Aerobactin [cytosol] + H+ [cytosol] + Phosphate [cytosol] | several | - | (PP_2417 and PP_2416 and PP_2418) or ((PP_2593 or fatD [PP_2594]) and PP_2592 and fatB [PP_2591]) | -
ARBt3ipp: L-arabinose transport via proton antiport (periplasm) | L-Arabinose [cytosol] + H+ [periplasm] => L-Arabinose [periplasm] + H+ [cytosol] | several | - | sotB [PP_2428] | -
ASO4rt2rpp: Arsenate reversible transport via symport (periplasm) | Arsenate [periplasm] + H+ [periplasm] => Arsenate [cytosol] + H+ [cytosol] | several | - | pitB [PP_1373] or PP_4103 | -
CBIuabcpp: Cobinamide transport via ABC system (uptake, periplasm) | ATP [cytosol] + Cobinamide [periplasm] + H2O [cytosol] => ADP [cytosol] + Cobinamide [cytosol] + H+ [cytosol] + Phosphate [cytosol] | several | 3.6.3.33 | (PP_0524 and hmuV [PP_4687] and PP_4688) or (PP_0524 and PP_2417 and PP_2416) | -
CBL1abcpp: Cob(1)alamin transport via ABC system (periplasm) | ATP [cytosol] + Cob(I)alamin [periplasm] + H2O [cytosol] => ADP [cytosol] + Cob(I)alamin [cytosol] + H+ [cytosol] + Phosphate [cytosol] | several | 3.6.3.33 | (PP_0524 and hmuV [PP_4687] and PP_4688) or (PP_0524 and PP_2417 and PP_2416) | -
CD2t4pp: Cadmium (Cd+2) transport out via proton antiport (periplasm) | Cadmium [cytosol] + H+ [periplasm] + Potassium [periplasm] => Cadmium [periplasm] + H+ [cytosol] + Potassium [cytosol] | several | - | PP_0026 | -
CGLYabcpp: L-Cysteinylglycine (Cys-Gly) transport via ABC system (periplasm) | ATP [cytosol] + Cys Gly [periplasm] + H2O [cytosol] => ADP [cytosol] + Cys Gly [cytosol] + H+ [cytosol] + Phosphate [cytosol] | several | - | (dppA-I [PP_0882] or dppA-II [PP_0884] or dppA-III [PP_0885]) and dppB [PP_0881] and dppC [PP_0880] and dppD [PP_0879] and dppF [PP_0878] | -
CHLabcpp: Choline transport via ABC system (periplasm) | ATP [cytosol] + Choline [periplasm] + H2O [cytosol] => ADP [cytosol] + Choline [cytosol] + H+ [cytosol] + Phosphate [cytosol] | several | - | (yehX [PP_0868] and (yehW [PP_0869] or PP_0871) and PP_0870) or (cbcV [PP_0294] and cbcW [PP_0295] and cbcX [PP_0296]) | -
CRNabcpp: L-carnitine transport via ABC system (periplasm) | ATP [cytosol] + L-Carnitine [periplasm] + H2O [cytosol] => ADP [cytosol] + L-Carnitine [cytosol] + H+ [cytosol] + Phosphate [cytosol] | several | - | (yehX [PP_0868] and (yehW [PP_0869] or PP_0871) and PP_0870) or (caiX [PP_0304] and cbcV [PP_0294] and cbcW [PP_0295]) | -
CRO2tpp: Chromite transport   periplasm to  cytoplasm | Chromite [periplasm] => Chromite [cytosol] | several | - | - | -
CSNt2pp: Cytosine transport in via proton symport (periplasm) | Cytosine [periplasm] + H+ [periplasm] => Cytosine [cytosol] + H+ [cytosol] | several | - | codB [PP_3187] | -
CYANt2pp: Cyanate transport via proton symport  periplasm | Hydrogen cyanide [periplasm] + H+ [periplasm] => Hydrogen cyanide [cytosol] + H+ [cytosol] | several | - | PP_3751 or PP_0970 | -
CYSDabcpp: D-cysteine uptake via ABC system (periplasm) | ATP [cytosol] + D-Cysteine [periplasm] + H2O [cytosol] => ADP [cytosol] + D-Cysteine [cytosol] + H+ [cytosol] + Phosphate [cytosol] | several | - | - | -
ETHAt2pp: Ethanolamine transport in via proton symport | Ethanolamine [periplasm] + H+ [periplasm] => Ethanolamine [cytosol] + H+ [cytosol] | several | - | PP_0544 | -
ETHSO3abcpp: Ethanesulfonate transport via ABC system (periplasm) | ATP [cytosol] + Ethanesulfonate [periplasm] + H2O [cytosol] => ADP [cytosol] + Ethanesulfonate [cytosol] + H+ [cytosol] + Phosphate [cytosol] | several | - | (tauA [PP_0233] and tauB-II [PP_0232] and tauC [PP_0231]) or (ssuA [PP_0237] and ssuB [PP_0240] and ssuC [PP_0239]) | -
FACOAL50t2pp: Fatty-acid--CoA ligase (pentanoate / valerate transport via vectoral Co-A coupling) | ATP [cytosol] + Coenzyme A [cytosol] + H+ [periplasm] + Pentanoate [periplasm] => AMP [cytosol] + H+ [cytosol] + Diphosphate [cytosol] + Pentanoyl-CoA [cytosol] | several | - | PP_2213 or fadD-I [PP_4549] or fadD-II [PP_4550] | -
FBACabcpp: Ferribactin  ABC system  cytoplasm to periplasm | ATP [cytosol] + Ferribactin Pputida KT2440 specific [cytosol] + H2O [cytosol] => ADP [cytosol] + Ferribactin Pputida KT2440 specific [periplasm] + H+ [cytosol] + Phosphate [cytosol] | several | - | pvdE [PP_4216] | -
FEENTERtpp: Enterochelin transport (secretion) | Enterochelin [cytosol] + H+ [periplasm] => Enterochelin [periplasm] + H+ [cytosol] | several | - | - | -
FORt2pp: Formate transport via proton symport (uptake only, periplasm) | Formate [periplasm] + H+ [periplasm] => Formate [cytosol] + H+ [cytosol] | several | - | yfdC [PP_1156] | -
FRUptspp: D-fructose transport via PEP:Pyr PTS (periplasm) | D-Fructose [periplasm] + Phosphoenolpyruvate [cytosol] => D-Fructose 1-phosphate [cytosol] + Pyruvate [cytosol] | several | - | fruA [PP_0795] and fruB [PP_0793] | -
PYRt2rpp_o: Pyruvate reversible transport via proton symport (periplasm) | H+ [cytosol] + Pyruvate [cytosol] => H+ [periplasm] + Pyruvate [periplasm] | several | - | - | -
PYRt2rpp_i: Pyruvate reversible transport via proton symport (periplasm) | H+ [periplasm] + Pyruvate [periplasm] => H+ [cytosol] + Pyruvate [cytosol] | several | - | - | -
FUMt2_2pp: Fumarate transport via proton symport (2 H) (periplasm) | Fumarate [periplasm] + 2 H+ [periplasm] => Fumarate [cytosol] + 2 H+ [cytosol] | several | - | dctA-I [PP_1188] | -
G3PEabcpp: Sn-glycerol-3-phosphoethanolamine transport via ABC system (periplasm) | ATP [cytosol] + Sn-Glycero-3-phosphoethanolamine [periplasm] + H2O [cytosol] => ADP [cytosol] + Sn-Glycero-3-phosphoethanolamine [cytosol] + H+ [cytosol] + Phosphate [cytosol] | several | - | - | -
G3PGabcpp: Sn-glycerol-3-phosphoglycerol transport via ABC system (periplasm) | ATP [cytosol] + Glycerophosphoglycerol [periplasm] + H2O [cytosol] => ADP [cytosol] + Glycerophosphoglycerol [cytosol] + H+ [cytosol] + Phosphate [cytosol] | several | - | - | -
GCALDtabcpp: Glycaldehyde transport via ABC system  periplasm | ATP [cytosol] + Glycolaldehyde [periplasm] + H2O [cytosol] => ADP [cytosol] + Glycolaldehyde [cytosol] + H+ [cytosol] + Phosphate [cytosol] | several | - | PP_2673 and PP_2676 | -
GLCabcpp: D-glucose transport via ABC system (periplasm) | ATP [cytosol] + D-Glucose [periplasm] + H2O [cytosol] => ADP [cytosol] + D-Glucose [cytosol] + H+ [cytosol] + Phosphate [cytosol] | several | 3.6.3.17 | gtsA [PP_1015] and gtsB [PP_1016] and gtsC [PP_1017] and gtsD [PP_1018] | -
GLUabcpp: L-glutamate transport via ABC system (periplasm) | ATP [cytosol] + L-Glutamate [periplasm] + H2O [cytosol] => ADP [cytosol] + L-Glutamate [cytosol] + H+ [cytosol] + Phosphate [cytosol] | several | 3.6.3.21 | (yhdW [PP_1297] and yhdY [PP_1299] and yhdZ [PP_1300] and yhdX [PP_1298]) or (gltI [PP_1071] and gltJ [PP_1070] and gltL [PP_1068] and gltK [PP_1069]) | -
GLUt2rpp: L-glutamate transport via proton symport, reversible (periplasm) | L-Glutamate [periplasm] + H+ [periplasm] => L-Glutamate [cytosol] + H+ [cytosol] | several | - | gltP [PP_0137] | -
GLUt4pp: Na+/glutamate symport (periplasm) | L-Glutamate [periplasm] + Sodium [periplasm] => L-Glutamate [cytosol] + Sodium [cytosol] | several | - | gltS [PP_0996] | -
GLYBabcpp: Glycine betaine transport via ABC system (periplasm) | ATP [cytosol] + Glycine betaine [periplasm] + H2O [cytosol] => ADP [cytosol] + Glycine betaine [cytosol] + H+ [cytosol] + Phosphate [cytosol] | several | - | (yehX [PP_0868] and (yehW [PP_0869] or PP_0871) and PP_0870) or (cbcV [PP_0294] and cbcW [PP_0295] and cbcX [PP_0296]) or (betX [PP_1741] and cbcV [PP_0294] and cbcW [PP_0295]) | -
GLYBt2pp: Glycine betaine transport via proton symport (periplasm) | Glycine betaine [periplasm] + H+ [periplasm] => Glycine betaine [cytosol] + H+ [cytosol] | several | - | proP [PP_2914] | -
GLYBti4pp: Betaine transport  sodium symport | Glycine betaine [periplasm] + Sodium [periplasm] => Glycine betaine [cytosol] + Sodium [cytosol] | several | - | betT-II [PP_0229] or betT-I [PP_5061] or betT-III [PP_3957] or PP_5374 | -
GLYt2pp: Glycine transport in via proton symport (periplasm) | Glycine [periplasm] + H+ [periplasm] => Glycine [cytosol] + H+ [cytosol] | several | - | cycA [PP_4840] | -
GLYt4pp: Glycine transport in via sodium symport (periplasm) | Glycine [periplasm] + Sodium [periplasm] => Glycine [cytosol] + Sodium [cytosol] | several | - | PP_0496 | -
GTHRDabc2pp: Glutathione export via ABC system (cytoplasm to periplasm) | ATP [cytosol] + Reduced glutathione [cytosol] + H2O [cytosol] => ADP [cytosol] + Reduced glutathione [periplasm] + H+ [cytosol] + Phosphate [cytosol] | several | - | - | -
GUAt2pp: Guanine transport in via proton symport (periplasm) | Guanine [periplasm] + H+ [periplasm] => Guanine [cytosol] + H+ [cytosol] | several | - | uacT [PP_4290] or PP_4284 | -
H2Otpp_i: H2O transport via diffusion (periplasm) | H2O [periplasm] => H2O [cytosol] | several | - | aqpZ [PP_4282] or PP_s0001 | -
H2St1pp: H2s transport (periplasm) | Hydrogen sulfide [cytosol] => Hydrogen sulfide [periplasm] | several | - | - | -
HG2tppi: Mercury  Hg2  transport via diffusion  periplasm to cytoplasm | Mercury charged 2 [periplasm] => Mercury charged 2 [cytosol] | several | - | - | -
HGENTISt2pp: Homogentisate transport in via proton symport  periplam | H+ [periplasm] + Homogentisate [periplasm] => H+ [cytosol] + Homogentisate [cytosol] | several | - | - | -
HXANt2pp: Hypoxanthine transport in via proton symport (periplasm) | H+ [periplasm] + Hypoxanthine [periplasm] => H+ [cytosol] + Hypoxanthine [cytosol] | several | - | PP_4284 | -
INDOLEtpp: Indole transport diffusion   irreversible | Indole [periplasm] => Indole [cytosol] | several | - | - | -
ISETACabcpp: Isethionate transport via ABC system (periplasm) | ATP [cytosol] + H2O [cytosol] + Isethionic acid [periplasm] => ADP [cytosol] + H+ [cytosol] + Isethionic acid [cytosol] + Phosphate [cytosol] | several | - | (ssuA [PP_0237] and ssuB [PP_0240] and ssuC [PP_0239]) or (tauA [PP_0233] and tauB-II [PP_0232] and tauC [PP_0231]) | -
LCTSt3ipp: Lactose transport via proton aniport (periplasm) | H+ [periplasm] + Lactose [cytosol] => H+ [cytosol] + Lactose [periplasm] | several | - | sotB [PP_2428] | -
LYSabcpp: L-lysine transport via ABC system (periplasm) | ATP [cytosol] + H2O [cytosol] + L-Lysine [periplasm] => ADP [cytosol] + H+ [cytosol] + L-Lysine [cytosol] + Phosphate [cytosol] | several | 3.6.3.21 | (hisP [PP_4483] and hisM [PP_4484] and hisQ [PP_4485] and argT [PP_4486]) or (PP_0280 and PP_0281 and artJ [PP_0282] and aotP [PP_0283]) or (PP_3593 and PP_3594 and PP_3595 and PP_3597) | -
MALDt2_2pp: D-Malate transport via proton symport (2 H) (periplasm) | 2 H+ [periplasm] + D-Malate [periplasm] => 2 H+ [cytosol] + D-Malate [cytosol] | several | - | - | -
MALt2_2pp: Malate transport via proton symport (2 H) (periplasm) | 2 H+ [periplasm] + L-Malate [periplasm] => 2 H+ [cytosol] + L-Malate [cytosol] | several | - | dctA-I [PP_1188] or dctA-II [PP_2056] or dctA-III [PP_2255] | -
MCSNtpp: Cytosine transport in via proton symport  periplasm | 5-Methylcytosine [periplasm] + H+ [periplasm] => 5-Methylcytosine [cytosol] + H+ [cytosol] | several | - | codB [PP_3187] | -
MELIBt3ipp: Melibiose transport in via antiport (periplasm) | H+ [periplasm] + Melibiose [cytosol] => H+ [cytosol] + Melibiose [periplasm] | several | - | sotB [PP_2428] | -
METDabcpp: D-methionine transport via ABC system (periplasm) | ATP [cytosol] + H2O [cytosol] + D-Methionine [periplasm] => ADP [cytosol] + H+ [cytosol] + D-Methionine [cytosol] + Phosphate [cytosol] | several | - | (metI [PP_0113] and metN [PP_0114] and metQ [PP_0112]) or (metP [PP_0219] and metNB [PP_0220] and PP_0221) | -
METabcpp: L-methionine transport via ABC system (periplasm) | ATP [cytosol] + H2O [cytosol] + L-Methionine [periplasm] => ADP [cytosol] + H+ [cytosol] + L-Methionine [cytosol] + Phosphate [cytosol] | several | - | (yhdW [PP_1297] and yhdY [PP_1299] and yhdZ [PP_1300] and yhdX [PP_1298]) or (metI [PP_0113] and metN [PP_0114] and metQ [PP_0112]) or (metP [PP_0219] and metNB [PP_0220] and PP_0221) | -
MMETt2pp: S-methylmethionine permease (periplasm) | H+ [periplasm] + S-Methyl-L-methionine [periplasm] => H+ [cytosol] + S-Methyl-L-methionine [cytosol] | several | - | mmuP [PP_0660] | -
MSO3abcpp: Methanesulfonate transport via ABC system (periplasm) | ATP [cytosol] + H2O [cytosol] + Methanesulfonate [periplasm] => ADP [cytosol] + H+ [cytosol] + Methanesulfonate [cytosol] + Phosphate [cytosol] | several | - | (tauA [PP_0233] and tauB-II [PP_0232] and tauC [PP_0231]) or (ssuA [PP_0237] and ssuB [PP_0240] and ssuC [PP_0239]) | -
NAt3pp_copy2: Sodium transport out via proton antiport (cytoplasm to periplasm) | H+ [periplasm] + Sodium [cytosol] => H+ [cytosol] + Sodium [periplasm] | several | - | mrpAB [PP_2230] and mrpC [PP_2229] and mrpD [PP_2228] and mrpE [PP_2227] and mrpF [PP_2226] and mrpG [PP_2225] | -
NH4t3pp: Ammonia transport out via proton antiport | H+ [periplasm] + Ammonium [cytosol] => H+ [cytosol] + Ammonium [periplasm] | several | - | cvrA [PP_5066] | -
NI2t4pp: Nickel transport out via antiport (periplasm) | H+ [periplasm] + Potassium [periplasm] + Nickel [cytosol] => H+ [cytosol] + Potassium [cytosol] + Nickel [periplasm] | several | - | PP_0026 | -
NO3t2pp: Nitrate transport in via proton symport (periplasm) | H+ [periplasm] + Nitrate [periplasm] => H+ [cytosol] + Nitrate [cytosol] | several | - | nasA [PP_2092] | -
NO3abcpp: Nitrate transport via ABC system (periplasm) | ATP [cytosol] + H2O [cytosol] + Nitrate [periplasm] => ADP [cytosol] + H+ [cytosol] + Nitrate [cytosol] + Phosphate [cytosol] | several | 3.6.3.26 | (PP_0207 and tauB-I [PP_0209] and PP_0208) or (PP_3636 and PP_3637 and PP_3635) | -
OAAt2_2pp: Oxaloacetate transport via proton symport 2 H  periplasm | 2 H+ [periplasm] + Oxaloacetate [periplasm] => 2 H+ [cytosol] + Oxaloacetate [cytosol] | several | - | dctA-I [PP_1188] | -
OROTt2_2pp: Orotate transport via proton symport (2 H) (periplasm) | 2 H+ [periplasm] + Orotate [periplasm] => 2 H+ [cytosol] + Orotate [cytosol] | several | - | dctA-II [PP_2056] or dctA-III [PP_2255] | -
O_XYLtppi: Methyltoluene passive diffusion | O methyltoluene [periplasm] => O methyltoluene [cytosol] | several | - | - | -
PA120abcpp: Phosphatidate transport via ABC system (n-C12:0, periplasm) | ATP [cytosol] + H2O [cytosol] + 1,2-didodecanoyl-sn-glycerol 3-phosphate [cytosol] => ADP [cytosol] + H+ [cytosol] + 1,2-didodecanoyl-sn-glycerol 3-phosphate [periplasm] + Phosphate [cytosol] | several | - | msbA [PP_4935] | -
PA160abcpp: Phosphatidate transport via ABC system (n-C16:0, periplasm) | ATP [cytosol] + H2O [cytosol] + 1,2-dihexadecanoyl-sn-glycerol 3-phosphate [cytosol] => ADP [cytosol] + H+ [cytosol] + 1,2-dihexadecanoyl-sn-glycerol 3-phosphate [periplasm] + Phosphate [cytosol] | several | - | msbA [PP_4935] | -
PA161abcpp: Phosphatidate transport via ABC system (n-C16:1, periplasm) | ATP [cytosol] + H2O [cytosol] + 1,2-dihexadec-9-enoyl-sn-glycerol 3-phosphate [cytosol] => ADP [cytosol] + H+ [cytosol] + 1,2-dihexadec-9-enoyl-sn-glycerol 3-phosphate [periplasm] + Phosphate [cytosol] | several | - | msbA [PP_4935] | -
PA180abcpp: Phosphatidate transport via ABC system (n-C18:0, periplasm) | ATP [cytosol] + H2O [cytosol] + 1,2-dioctadecanoyl-sn-glycerol 3-phosphate [cytosol] => ADP [cytosol] + H+ [cytosol] + 1,2-dioctadecanoyl-sn-glycerol 3-phosphate [periplasm] + Phosphate [cytosol] | several | - | msbA [PP_4935] | -
PA181abcpp: Phosphatidate transport via ABC system (n-C18:1, periplasm) | ATP [cytosol] + H2O [cytosol] + 1,2-dioctadec-11-enoyl-sn-glycerol 3-phosphate [cytosol] => ADP [cytosol] + H+ [cytosol] + 1,2-dioctadec-11-enoyl-sn-glycerol 3-phosphate [periplasm] + Phosphate [cytosol] | several | - | msbA [PP_4935] | -
PPAt4pp: Na+/Propionate symporter (periplasm) | Sodium [periplasm] + Propionate (n-C3:0) [periplasm] => Sodium [cytosol] + Propionate (n-C3:0) [cytosol] | several | - | - | -
PB2tpp: Lead transport diffusion | Pb2 [periplasm] => Pb2 [cytosol] | several | - | - | -
PE120abcpp: Phosphatidylethanolamine transport via ABC system (n-C12:0, periplasm) | ATP [cytosol] + H2O [cytosol] + Phosphatidylethanolamine (didodecanoyl, n-C12:0) [cytosol] => ADP [cytosol] + H+ [cytosol] + Phosphatidylethanolamine (didodecanoyl, n-C12:0) [periplasm] + Phosphate [cytosol] | several | - | msbA [PP_4935] | -
PE140abcpp: Phosphatidylethanolamine transport via ABC system (n-C14:0, periplasm) | ATP [cytosol] + H2O [cytosol] + Phosphatidylethanolamine (ditetradecanoyl, n-C14:0) [cytosol] => ADP [cytosol] + H+ [cytosol] + Phosphatidylethanolamine (ditetradecanoyl, n-C14:0) [periplasm] + Phosphate [cytosol] | several | - | msbA [PP_4935] | -
PE141abcpp: Phosphatidylethanolamine transport via ABC system (n-C14:1, periplasm) | ATP [cytosol] + H2O [cytosol] + Phosphatidylethanolamine (ditetradec-7-enoyl, n-C14:1) [cytosol] => ADP [cytosol] + H+ [cytosol] + Phosphatidylethanolamine (ditetradec-7-enoyl, n-C14:1) [periplasm] + Phosphate [cytosol] | several | - | msbA [PP_4935] | -
PE160abcpp: Phosphatidylethanolamine transport via ABC system (n-C16:0, periplasm) | ATP [cytosol] + H2O [cytosol] + Phosphatidylethanolamine (dihexadecanoyl, n-C16:0) [cytosol] => ADP [cytosol] + H+ [cytosol] + Phosphatidylethanolamine (dihexadecanoyl, n-C16:0) [periplasm] + Phosphate [cytosol] | several | - | msbA [PP_4935] | -
PE161abcpp: Phosphatidylethanolamine transport via ABC system (n-C16:1, periplasm) | ATP [cytosol] + H2O [cytosol] + Phosphatidylethanolamine (dihexadec-9enoyl, n-C16:1) [cytosol] => ADP [cytosol] + H+ [cytosol] + Phosphatidylethanolamine (dihexadec-9enoyl, n-C16:1) [periplasm] + Phosphate [cytosol] | several | - | msbA [PP_4935] | -
PE180abcpp: Phosphatidylethanolamine transport via ABC system (n-C18:0, periplasm) | ATP [cytosol] + H2O [cytosol] + Phosphatidylethanolamine (dioctadecanoyl, n-C18:0) [cytosol] => ADP [cytosol] + H+ [cytosol] + Phosphatidylethanolamine (dioctadecanoyl, n-C18:0) [periplasm] + Phosphate [cytosol] | several | - | msbA [PP_4935] | -
PE181abcpp: Phosphatidylethanolamine transport via ABC system (n-C18:1, periplasm) | ATP [cytosol] + H2O [cytosol] + Phosphatidylethanolamine (dioctadec-11-enoyl, n-C18:1) [cytosol] => ADP [cytosol] + H+ [cytosol] + Phosphatidylethanolamine (dioctadec-11-enoyl, n-C18:1) [periplasm] + Phosphate [cytosol] | several | - | msbA [PP_4935] | -
PG120abcpp: Phosphatidylglycerol transport via ABC system (n-C12:0, periplasm) | ATP [cytosol] + H2O [cytosol] + Phosphatidylglycerol (didodecanoyl, n-C12:0) [cytosol] => ADP [cytosol] + H+ [cytosol] + Phosphatidylglycerol (didodecanoyl, n-C12:0) [periplasm] + Phosphate [cytosol] | several | - | msbA [PP_4935] | -
PG140abcpp: Phosphatidylglycerol transport via ABC system (n-C14:0, periplasm) | ATP [cytosol] + H2O [cytosol] + Phosphatidylglycerol (ditetradecanoyl, n-C14:0) [cytosol] => ADP [cytosol] + H+ [cytosol] + Phosphatidylglycerol (ditetradecanoyl, n-C14:0) [periplasm] + Phosphate [cytosol] | several | - | msbA [PP_4935] | -
PG141abcpp: Phosphatidylglycerol transport via ABC system (n-C14:1, periplasm) | ATP [cytosol] + H2O [cytosol] + Phosphatidylglycerol (ditetradec-7-enoyl, n-C14:1) [cytosol] => ADP [cytosol] + H+ [cytosol] + Phosphatidylglycerol (ditetradec-7-enoyl, n-C14:1) [periplasm] + Phosphate [cytosol] | several | - | msbA [PP_4935] | -
PG160abcpp: Phosphatidylglycerol transport via ABC system (n-C16:0, periplasm) | ATP [cytosol] + H2O [cytosol] + Phosphatidylglycerol (dihexadecanoyl, n-C16:0) [cytosol] => ADP [cytosol] + H+ [cytosol] + Phosphatidylglycerol (dihexadecanoyl, n-C16:0) [periplasm] + Phosphate [cytosol] | several | - | msbA [PP_4935] | -
PG161abcpp: Phosphatidylglycerol transport via ABC system (n-C16:1, periplasm) | ATP [cytosol] + H2O [cytosol] + Phosphatidylglycerol (dihexadec-9-enoyl, n-C16:1) [cytosol] => ADP [cytosol] + H+ [cytosol] + Phosphatidylglycerol (dihexadec-9-enoyl, n-C16:1) [periplasm] + Phosphate [cytosol] | several | - | msbA [PP_4935] | -
PG180abcpp: Phosphatidylglycerol transport via ABC system (n-C18:0, periplasm) | ATP [cytosol] + H2O [cytosol] + Phosphatidylglycerol (dioctadecanoyl, n-C18:0) [cytosol] => ADP [cytosol] + H+ [cytosol] + Phosphatidylglycerol (dioctadecanoyl, n-C18:0) [periplasm] + Phosphate [cytosol] | several | - | msbA [PP_4935] | -
PG181abcpp: Phosphatidylglycerol transport via ABC system (n-C18:1, periplasm) | ATP [cytosol] + H2O [cytosol] + Phosphatidylglycerol (dioctadec-11-enoyl, n-C18:1) [cytosol] => ADP [cytosol] + H+ [cytosol] + Phosphatidylglycerol (dioctadec-11-enoyl, n-C18:1) [periplasm] + Phosphate [cytosol] | several | - | msbA [PP_4935] | -
PGP120abcpp: Phosphatidylglycerophosphate transport via ABC system (n-C12:0, periplasm) | ATP [cytosol] + H2O [cytosol] + Phosphatidylglycerophosphate (didodecanoyl, n-C12:0) [cytosol] => ADP [cytosol] + H+ [cytosol] + Phosphatidylglycerophosphate (didodecanoyl, n-C12:0) [periplasm] + Phosphate [cytosol] | several | - | msbA [PP_4935] | -
PGP140abcpp: Phosphatidylglycerophosphate transport via ABC system (n-C14:0, periplasm) | ATP [cytosol] + H2O [cytosol] + Phosphatidylglycerophosphate (ditetradecanoyl, n-C14:0) [cytosol] => ADP [cytosol] + H+ [cytosol] + Phosphatidylglycerophosphate (ditetradecanoyl, n-C14:0) [periplasm] + Phosphate [cytosol] | several | - | msbA [PP_4935] | -
PGP141abcpp: Phosphatidylglycerophosphate transport via ABC system (n-C14:1, periplasm) | ATP [cytosol] + H2O [cytosol] + Phosphatidylglycerophosphate (ditetradec-7-enoyl, n-C14:1) [cytosol] => ADP [cytosol] + H+ [cytosol] + Phosphatidylglycerophosphate (ditetradec-7-enoyl, n-C14:1) [periplasm] + Phosphate [cytosol] | several | - | msbA [PP_4935] | -
PGP160abcpp: Phosphatidylglycerophosphate transport via ABC system (n-C16:0, periplasm) | ATP [cytosol] + H2O [cytosol] + Phosphatidylglycerophosphate (dihexadecanoyl, n-C16:0) [cytosol] => ADP [cytosol] + H+ [cytosol] + Phosphatidylglycerophosphate (dihexadecanoyl, n-C16:0) [periplasm] + Phosphate [cytosol] | several | - | msbA [PP_4935] | -
PGP161abcpp: Phosphatidylglycerophosphate transport via ABC system (n-C16:1, periplasm) | ATP [cytosol] + H2O [cytosol] + Phosphatidylglycerophosphate (dihexadec-9-enoyl, n-C16:1) [cytosol] => ADP [cytosol] + H+ [cytosol] + Phosphatidylglycerophosphate (dihexadec-9-enoyl, n-C16:1) [periplasm] + Phosphate [cytosol] | several | - | msbA [PP_4935] | -
PGP180abcpp: Phosphatidylglycerophosphate transport via ABC system (n-C18:0, periplasm) | ATP [cytosol] + H2O [cytosol] + Phosphatidylglycerophosphate (dioctadecanoyl, n-C18:0) [cytosol] => ADP [cytosol] + H+ [cytosol] + Phosphatidylglycerophosphate (dioctadecanoyl, n-C18:0) [periplasm] + Phosphate [cytosol] | several | - | msbA [PP_4935] | -
PGP181abcpp: Phosphatidylglycerophosphate transport via ABC system (n-C18:1, periplasm) | ATP [cytosol] + H2O [cytosol] + Phosphatidylglycerophosphate (dioctadec-11-enoyl, n-C18:1) [cytosol] => ADP [cytosol] + H+ [cytosol] + Phosphatidylglycerophosphate (dioctadec-11-enoyl, n-C18:1) [periplasm] + Phosphate [cytosol] | several | - | msbA [PP_4935] | -
PIt7ipp: Phosphate transport in via three Na+ symporter (periplasm) | 3 Sodium [periplasm] + Phosphate [periplasm] => 3 Sodium [cytosol] + Phosphate [cytosol] | several | - | yjbB [PP_0145] | - Closed in the default model.
PNTOt4pp: Pantothenate sodium symporter (periplasm) | Sodium [periplasm] + (R)-Pantothenate [periplasm] => Sodium [cytosol] + (R)-Pantothenate [cytosol] | several | - | PP_4524 | -
PROGLYabcpp: L-Prolinylglycine (Pro-Gly) transport via ABC system (periplasm) | ATP [cytosol] + H2O [cytosol] + L-Prolinylglycine [periplasm] => ADP [cytosol] + H+ [cytosol] + Phosphate [cytosol] + L-Prolinylglycine [cytosol] | several | - | (dppA-I [PP_0882] or dppA-II [PP_0884] or dppA-III [PP_0885]) and dppB [PP_0881] and dppC [PP_0880] and dppD [PP_0879] and dppF [PP_0878] | -